Cardiolipin Biosynthesis CL(i-12:0/14:0/i-19:0/21:0) (SMP0676101)

Organism: Rattus norvegicus
Category: Metabolite Pathway / Metabolic
Propagated by homology from SMP0231225

Summary
Cardiolipin (CL) is an important component of the inner mitochondrial membrane where it constitutes about 20% of the total lipid composition. It is essential for the optimal function of numerous enzymes that are involved in mitochondrial energy metabolism (Wikipedia). Cardiolipin biosynthesis occurs mainly in the mitochondria, but there also exists an alternative synthesis route for CDP-diacylglycerol that takes place in the endoplasmic reticulum. This second route may supplement this pathway. All membrane-localized enzymes are coloured dark green in the image. First, dihydroxyacetone phosphate (or glycerone phosphate) from glycolysis is used by the cytosolic enzyme glycerol-3-phosphate dehydrogenase [NAD(+)] to synthesize sn-glycerol 3-phosphate. Second, the mitochondrial outer membrane enzyme glycerol-3-phosphate acyltransferase esterifies an acyl-group to the sn-1 position of sn-glycerol 3-phosphate to form 1-acyl-sn-glycerol 3-phosphate (lysophosphatidic acid or LPA). Third, the enzyme 1-acyl-sn-glycerol-3-phosphate acyltransferase converts LPA into phosphatidic acid (PA or 1,2-diacyl-sn-glycerol 3-phosphate) by esterifying an acyl-group to the sn-2 position of the glycerol backbone. PA is then transferred to the inner mitochondrial membrane to continue cardiolipin synthesis. Fourth, magnesium-dependent phosphatidate cytidylyltransferase catalyzes the conversion of PA into CDP-diacylglycerol. Fifth, CDP-diacylglycerol--glycerol-3-phosphate 3-phosphatidyltransferase synthesizes phosphatidylglycerophosphate (PGP). Sixth, phosphatidylglycerophosphatase and protein-tyrosine phosphatase dephosphorylates PGP to form phosphatidylglycerol (PG). Last, cardiolipin synthase catalyzes the synthesis of cardiolipin by transferring a phosphatidyl group from a second CDP-diacylglycerol to PG. It requires a divalent metal cation cofactor.

References
PMID 15057822, PMID 22673903, PMID 15489334, PMID 15632090